Pathway: Nucleotide excision repair - Geobacillus sp. GHH01
KEGG pathway ggh03420
Organism: Geobacillus sp. GHH01 (Prokaryotes > Bacteria > Bacilli > Geobacillus)
Projected from a reference pathway through KEGG orthologs, so not all of it need apply to this organism.
Class: Genetic Information Processing > Replication and repair

Nucleotide excision repair (NER) is a mechanism to recognize and repair bulky DNA damage caused by compounds, environmental carcinogens, and exposure to UV-light. In humans hereditary defects in the NER pathway are linked to at least three diseases: xeroderma pigmentosum (XP), Cockayne syndrome (CS), and trichothiodystrophy (TTD). The repair of damaged DNA involves at least 30 polypeptides within two different sub-pathways of NER known as transcription-coupled repair (TCR-NER) and global genome repair (GGR-NER). TCR refers to the expedited repair of lesions located in the actively transcribed strand of genes by RNA polymerase II (RNAP II). In GGR-NER the first step of damage recognition involves XPC-hHR23B complex together with XPE complex (in prokaryotes, uvrAB complex). The following steps of GGR-NER and TCR-NER are similar.

Genes:
- mfd (GHH_c00570): transcription-repair-coupling factor [K03723; EC 5.6.2.4]
- uvrA (GHH_c31610): excinuclease ABC subunit [K03701]
- uvrB (GHH_c31620): excinuclease ABC subunit [K03702]
- uvrC (GHH_c27520): exinuclease subunit gamma [K03703]
- pcrA (GHH_c03140): ATP-dependent DNA helicase [K03657; EC 5.6.2.4]
- GHH_c13110: hypothetical protein [K03657; EC 5.6.2.4]
- polA (GHH_c28110): DNA polymerase I [K02335; EC 2.7.7.7]
- ligA (GHH_c03150): NAD-dependent DNA ligase [K01972; EC 6.5.1.2]
